Transport, extracellular in Clostridiaceae nov ERR1022373 (part 2 of 2)
Subsystem of AGORA2 Clostridiaceae nov ERR1022373, a genome-scale metabolic model of Clostridiaceae nov ERR1022373, version 2.01. It holds 127 reactions and 154 genes.

60. Glycyl-L-tyrosine transport via ABC system (GLYTYRabc)
   ATP [cytosol] + Glycyl-L-tyrosine [extracellular space] + H2O [cytosol] → ADP [cytosol] + Glycyl-L-tyrosine [cytosol] + H+ [cytosol] + phosphate [cytosol]
   Genes: ERR1022373.contigs.RAST.CDS.2609 or ERR1022373.contigs.RAST.CDS.2607 or ERR1022373.contigs.RAST.CDS.2608 or (ERR1022373.contigs.RAST.CDS.2605 or ERR1022373.contigs.RAST.CDS.1281)
   MetaNetX MNXR29611

61. H2O Transport via Diffusion (H2Ot)
   H2O [extracellular space] ⇌ H2O [cytosol]
   MetaNetX MNXR98641

62. Heme transport via ABC system (HEMEti), EC 3.6.3.41
   ATP [cytosol] + H2O [cytosol] + Protoheme [extracellular space] → ADP [cytosol] + H+ [cytosol] + Protoheme [cytosol] + phosphate [cytosol]
   MetaNetX MNXR76153

63. hexanesulfonate transport via ABC system (HEXSabc)
   ATP [cytosol] + H2O [cytosol] + hexanesulfonate [extracellular space] → ADP [cytosol] + H+ [cytosol] + hexanesulfonate [cytosol] + phosphate [cytosol]
   Genes: unknown gene and ERR1022373.contigs.RAST.CDS.2951 and unknown gene
   MetaNetX MNXR79916

64. Mercury (Hg+2) ABC transporter (HG2abc)
   ATP [cytosol] + H2O [cytosol] + Hg2+ [cytosol] → ADP [cytosol] + H+ [cytosol] + Hg2+ [extracellular space] + phosphate [cytosol]
   Genes: ERR1022373.contigs.RAST.CDS.1231 or ERR1022373.contigs.RAST.CDS.3430
   MetaNetX MNXR2956

65. Hypoxanthine Transport (HYXNt)
   Hypoxanthine [extracellular space] ⇌ Hypoxanthine [cytosol]
   Genes: ERR1022373.contigs.RAST.CDS.2822 or ERR1022373.contigs.RAST.CDS.538 or ERR1022373.contigs.RAST.CDS.3126
   MetaNetX MNXR100749

66. L-isoleucine transport via ABC system (ILEabc)
   ATP [cytosol] + H2O [cytosol] + L-isoleucine [extracellular space] → ADP [cytosol] + H+ [cytosol] + L-isoleucine [cytosol] + phosphate [cytosol]
   Genes: ERR1022373.contigs.RAST.CDS.3342 or ERR1022373.contigs.RAST.CDS.3338 or ERR1022373.contigs.RAST.CDS.3340 or ERR1022373.contigs.RAST.CDS.3341 or ERR1022373.contigs.RAST.CDS.3339
   MetaNetX MNXR3094

67. L-isoleucine reversible transport via proton symport (ILEt2r)
   H+ [extracellular space] + L-isoleucine [extracellular space] ⇌ H+ [cytosol] + L-isoleucine [cytosol]
   Genes: ERR1022373.contigs.RAST.CDS.330 or ERR1022373.contigs.RAST.CDS.2520 or ERR1022373.contigs.RAST.CDS.286
   MetaNetX MNXR3095

68. isethionate transport via ABC system (ISETACabc)
   ATP [cytosol] + H2O [cytosol] + Isethionic acid [extracellular space] → ADP [cytosol] + H+ [cytosol] + Isethionic acid [cytosol] + phosphate [cytosol]
   Genes: ERR1022373.contigs.RAST.CDS.2951 and unknown genes
   MetaNetX MNXR3136

69. L-cysteate transport via ABC system (LCYSTabc)
   L-cysteate(1-) [extracellular space] + ATP [cytosol] + H2O [cytosol] → L-cysteate(1-) [cytosol] + ADP [cytosol] + H+ [cytosol] + phosphate [cytosol]
   Genes: unknown genes and ERR1022373.contigs.RAST.CDS.2951
   MetaNetX MNXR27800

70. L-leucine transport via ABC system (LEUabc)
   ATP [cytosol] + H2O [cytosol] + L-leucine [extracellular space] → ADP [cytosol] + H+ [cytosol] + L-leucine [cytosol] + phosphate [cytosol]
   Genes: ERR1022373.contigs.RAST.CDS.3342 or ERR1022373.contigs.RAST.CDS.3338 or ERR1022373.contigs.RAST.CDS.3340 or ERR1022373.contigs.RAST.CDS.3341 or ERR1022373.contigs.RAST.CDS.3339
   MetaNetX MNXR3222

71. L-leucine reversible transport via proton symport (LEUt2r)
   H+ [extracellular space] + L-leucine [extracellular space] ⇌ H+ [cytosol] + L-leucine [cytosol]
   Genes: ERR1022373.contigs.RAST.CDS.330 or ERR1022373.contigs.RAST.CDS.2520 or ERR1022373.contigs.RAST.CDS.286
   MetaNetX MNXR3223

72. maltohexaose transport via ABC system (MALTHXabc)
   ATP [cytosol] + H2O [cytosol] + Maltohexaose [extracellular space] → ADP [cytosol] + H+ [cytosol] + Maltohexaose [cytosol] + phosphate [cytosol]
   Genes: ERR1022373.contigs.RAST.CDS.569 or ERR1022373.contigs.RAST.CDS.568 or ERR1022373.contigs.RAST.CDS.567 or ERR1022373.contigs.RAST.CDS.571
   MetaNetX MNXR55687

73. Maltotriose transport via ABC system (MALTTRabc), EC 3.6.3
   ATP [cytosol] + H2O [cytosol] + maltotriose [extracellular space] → ADP [cytosol] + H+ [cytosol] + maltotriose [cytosol] + phosphate [cytosol]
   Genes: ERR1022373.contigs.RAST.CDS.567 and ERR1022373.contigs.RAST.CDS.571 and ERR1022373.contigs.RAST.CDS.569 and ERR1022373.contigs.RAST.CDS.568
   MetaNetX MNXR55689

74. maltose transport via ABC system (MALTabc), EC 3.6.3.19
   ATP [cytosol] + H2O [cytosol] + Maltose [extracellular space] → ADP [cytosol] + H+ [cytosol] + Maltose [cytosol] + phosphate [cytosol]
   Genes: ERR1022373.contigs.RAST.CDS.567 or (ERR1022373.contigs.RAST.CDS.571 and ERR1022373.contigs.RAST.CDS.568 and ERR1022373.contigs.RAST.CDS.569)
   MetaNetX MNXR3403

75. maltose transport via PEP:Pyr PTS (MALTpts)
   Maltose [extracellular space] + Phosphoenolpyruvate [cytosol] → Maltose 6-phosphate [cytosol] + Pyruvate [cytosol]
   Genes: unknown gene and (ERR1022373.contigs.RAST.CDS.2769 or ERR1022373.contigs.RAST.CDS.2649 or ERR1022373.contigs.RAST.CDS.391 or ERR1022373.contigs.RAST.CDS.2016) and (ERR1022373.contigs.RAST.CDS.2769 or ERR1022373.contigs.RAST.CDS.2649 or ERR1022373.contigs.RAST.CDS.2016 or ERR1022373.contigs.RAST.CDS.391) and ERR1022373.contigs.RAST.CDS.1193
   MetaNetX MNXR3404

76. D-mannose transport via PEP:Pyr PTS (MANpts)
   D-Mannose [extracellular space] + Phosphoenolpyruvate [cytosol] → D-Mannose 6-phosphate [cytosol] + Pyruvate [cytosol]
   Genes: (ERR1022373.contigs.RAST.CDS.3144 or ERR1022373.contigs.RAST.CDS.401 or ERR1022373.contigs.RAST.CDS.1978 or ERR1022373.contigs.RAST.CDS.3515) or (unknown gene and (ERR1022373.contigs.RAST.CDS.3514 or ERR1022373.contigs.RAST.CDS.402 or ERR1022373.contigs.RAST.CDS.3145 or ERR1022373.contigs.RAST.CDS.3188 or ERR1022373.contigs.RAST.CDS.1977) and ERR1022373.contigs.RAST.CDS.1193 and ERR1022373.contigs.RAST.CDS.3149 and (ERR1022373.contigs.RAST.CDS.3148 or ERR1022373.contigs.RAST.CDS.3146 or ERR1022373.contigs.RAST.CDS.403))
   MetaNetX MNXR3429

77. L-methionyl-L-alanine transport via ABC system (METALAabc)
   ATP [cytosol] + H2O [cytosol] + L-methionyl-L-alanine [extracellular space] → ADP [cytosol] + H+ [cytosol] + L-methionyl-L-alanine [cytosol] + phosphate [cytosol]
   Genes: ERR1022373.contigs.RAST.CDS.2609 or ERR1022373.contigs.RAST.CDS.2607 or ERR1022373.contigs.RAST.CDS.2608 or (ERR1022373.contigs.RAST.CDS.1281 or ERR1022373.contigs.RAST.CDS.2605)
   MetaNetX MNXR79907

78. D-methionine transport via ABC system (METDabc)
   ATP [cytosol] + H2O [cytosol] + D-Methionine [extracellular space] → ADP [cytosol] + H+ [cytosol] + D-Methionine [cytosol] + phosphate [cytosol]
   Genes: ERR1022373.contigs.RAST.CDS.3344 and unknown gene and ERR1022373.contigs.RAST.CDS.3345
   MetaNetX MNXR3489

79. L-methionine S-oxide transport via ABC system (METSOX1abc)
   ATP [cytosol] + H2O [cytosol] + L-Methionine Sulfoxide [extracellular space] → ADP [cytosol] + H+ [cytosol] + L-Methionine Sulfoxide [cytosol] + phosphate [cytosol]
   Genes: ERR1022373.contigs.RAST.CDS.3344 and ERR1022373.contigs.RAST.CDS.3345 and unknown gene
   MetaNetX MNXR3496

80. L-methionine R-oxide transport via ABC system (METSOX2abc)
   ATP [cytosol] + H2O [cytosol] + L-methionine-R-sulfoxide [extracellular space] → ADP [cytosol] + H+ [cytosol] + L-methionine-R-sulfoxide [cytosol] + phosphate [cytosol]
   Genes: unknown gene and ERR1022373.contigs.RAST.CDS.3345 and ERR1022373.contigs.RAST.CDS.3344
   MetaNetX MNXR27805

81. L-methionine transport via ABC system (METabc)
   ATP [cytosol] + H2O [cytosol] + L-methionine [extracellular space] → ADP [cytosol] + H+ [cytosol] + L-methionine [cytosol] + phosphate [cytosol]
   Genes: ERR1022373.contigs.RAST.CDS.3344 and ERR1022373.contigs.RAST.CDS.3345 and unknown gene
   MetaNetX MNXR3503

82. Menaquinone secretion (menaquinone 7) (MK7te)
   Menaquinone 7 [extracellular space] → Menaquinone 7 [cytosol]
   MetaNetX MNXR80882

83. mannitol transport via PEP:Pyr PTS (MNLpts)
   D-Mannitol [extracellular space] + Phosphoenolpyruvate [cytosol] → D-Mannitol 1-phosphate [cytosol] + Pyruvate [cytosol]
   Genes: ERR1022373.contigs.RAST.CDS.1193 and unknown genes
   MetaNetX MNXR38088

84. manganese transport in via proton symport (MNt2)
   H+ [extracellular space] + Mn2+ [extracellular space] → H+ [cytosol] + Mn2+ [cytosol]
   MetaNetX MNXR69476

85. MOPS transport via ABC system (MOPSabc)
   ATP [cytosol] + H2O [cytosol] + 3-(n-Morpholino)Propanesulfonic Acid [extracellular space] → ADP [cytosol] + H+ [cytosol] + 3-(n-Morpholino)Propanesulfonic Acid [cytosol] + phosphate [cytosol]
   Genes: unknown genes and ERR1022373.contigs.RAST.CDS.2951
   MetaNetX MNXR79918

86. methanesulfonate transport via ABC system (periplasm) (MSO3abc)
   ATP [cytosol] + H2O [cytosol] + methanesulfonate [extracellular space] → ADP [cytosol] + H+ [cytosol] + methanesulfonate [cytosol] + phosphate [cytosol]
   Genes: unknown gene and ERR1022373.contigs.RAST.CDS.2951 and unknown gene
   MetaNetX MNXR3635

87. Nicotinic acid transport by proton symport reversible (NACt2r)
   H+ [cytosol] + Nicotinate [cytosol] ⇌ H+ [extracellular space] + Nicotinate [extracellular space]

88. Sodium Proton Antiporter (H:Na Is 1:1) (NAt3_1)
   H+ [extracellular space] + Sodium [cytosol] ⇌ H+ [cytosol] + Sodium [extracellular space]
   Genes: ERR1022373.contigs.RAST.CDS.1247 or ERR1022373.contigs.RAST.CDS.1098 or (ERR1022373.contigs.RAST.CDS.1098 and unknown gene)
   MetaNetX MNXR101803

89. Transport of Ammonium ion (NH4tb), EC 3.2.1.18
   Ammonium [extracellular space] ⇌ Ammonium [cytosol]
   MetaNetX MNXR82602

90. nitrate transport via ABC system (NO3abc)
   ATP [cytosol] + H2O [cytosol] + Nitrate [extracellular space] → ADP [cytosol] + H+ [cytosol] + Nitrate [cytosol] + phosphate [cytosol]
   Genes: ERR1022373.contigs.RAST.CDS.2953
   MetaNetX MNXR19979

91. O2 transport in via diffusion (O2t5i)
   O2 [extracellular space] → O2 [cytosol]

92. Lead (Pb+2) ABC transporter (PBt)
   ATP [cytosol] + H2O [cytosol] + Lead [cytosol] → ADP [cytosol] + H+ [cytosol] + Lead [extracellular space] + phosphate [cytosol]
   Genes: ERR1022373.contigs.RAST.CDS.1231 or ERR1022373.contigs.RAST.CDS.3430
   MetaNetX MNXR94339

93. L-phenylalanine reversible transport via proton symport (PHEt2r)
   H+ [extracellular space] + L-phenylalanine [extracellular space] ⇌ H+ [cytosol] + L-phenylalanine [cytosol]
   MetaNetX MNXR29122

94. phosphate transport via ABC system (PIabc), EC 3.6.3.27
   ATP [cytosol] + H2O [cytosol] + phosphate [extracellular space] → ADP [cytosol] + H+ [cytosol] + 2 phosphate [cytosol]
   Genes: ERR1022373.contigs.RAST.CDS.2808 and ERR1022373.contigs.RAST.CDS.2810 and ERR1022373.contigs.RAST.CDS.2809 and ERR1022373.contigs.RAST.CDS.2811
   MetaNetX MNXR4293

95. PIt7ir
   3 Sodium [extracellular space] + phosphate [extracellular space] → 3 Sodium [cytosol] + phosphate [cytosol]
   Genes: ERR1022373.contigs.RAST.CDS.1373 or ERR1022373.contigs.RAST.CDS.1183 or ERR1022373.contigs.RAST.CDS.2070

96. L-proline transport via ABC system (PROabc)
   ATP [cytosol] + H2O [cytosol] + L-proline [extracellular space] → ADP [cytosol] + H+ [cytosol] + phosphate [cytosol] + L-proline [cytosol]
   Genes: ERR1022373.contigs.RAST.CDS.1078 or ERR1022373.contigs.RAST.CDS.1079
   MetaNetX MNXR4453

97. Putrescine-ABC transport (PTRCabc), EC 3.6.3.31
   ATP [cytosol] + H2O [cytosol] + Putrescine [extracellular space] → ADP [cytosol] + H+ [cytosol] + phosphate [cytosol] + Putrescine [cytosol]
   Genes: unknown genes and (ERR1022373.contigs.RAST.CDS.2527 or ERR1022373.contigs.RAST.CDS.2283) and ERR1022373.contigs.RAST.CDS.2281 and unknown gene and ERR1022373.contigs.RAST.CDS.2280 and ERR1022373.contigs.RAST.CDS.2282
   MetaNetX MNXR29076

98. riboflavin transport in via proton symport reversible (RIBFLVt2r)
   H+ [extracellular space] + Riboflavin [extracellular space] ⇌ H+ [cytosol] + Riboflavin [cytosol]
   Genes: ERR1022373.contigs.RAST.CDS.3521
   MetaNetX MNXR4624

99. salicin transport via PEP:Pyr PTS (SALCpts)
   Phosphoenolpyruvate [cytosol] + Salicin [extracellular space] → Pyruvate [cytosol] + Salicin 6-phosphate [cytosol]
   Genes: (ERR1022373.contigs.RAST.CDS.1654 or ERR1022373.contigs.RAST.CDS.3371 or ERR1022373.contigs.RAST.CDS.489 or ERR1022373.contigs.RAST.CDS.212 or ERR1022373.contigs.RAST.CDS.1585 or ERR1022373.contigs.RAST.CDS.126 or ERR1022373.contigs.RAST.CDS.1946) and unknown gene and (ERR1022373.contigs.RAST.CDS.1946 or ERR1022373.contigs.RAST.CDS.1585 or ERR1022373.contigs.RAST.CDS.126 or ERR1022373.contigs.RAST.CDS.489 or ERR1022373.contigs.RAST.CDS.3371 or ERR1022373.contigs.RAST.CDS.1654 or ERR1022373.contigs.RAST.CDS.212) and ERR1022373.contigs.RAST.CDS.1193 and (ERR1022373.contigs.RAST.CDS.1654 or ERR1022373.contigs.RAST.CDS.3371 or ERR1022373.contigs.RAST.CDS.212 or ERR1022373.contigs.RAST.CDS.489 or ERR1022373.contigs.RAST.CDS.1946 or ERR1022373.contigs.RAST.CDS.1585 or ERR1022373.contigs.RAST.CDS.126)
   MetaNetX MNXR55898

100. D sorbitol transport via PEPPyr PTS (SBTpts)
   Phosphoenolpyruvate [cytosol] + D-glucitol [extracellular space] → Pyruvate [cytosol] + D-Sorbitol 6-phosphate [cytosol]
   Genes: unknown gene and ERR1022373.contigs.RAST.CDS.1193 and unknown genes
   MetaNetX MNXR4785

101. L-serine reversible transport via proton symport (SERt2r)
   H+ [extracellular space] + L-serine [extracellular space] ⇌ H+ [cytosol] + L-serine [cytosol]
   MetaNetX MNXR104352

102. Siroheme transport via ABC system (SHEMEabc)
   ATP [cytosol] + H2O [cytosol] + Siroheme [extracellular space] → ADP [cytosol] + H+ [cytosol] + phosphate [cytosol] + Siroheme [cytosol]

103. sulfate transport in via proton symport (SO4t2)
   H+ [extracellular space] + sulfate [extracellular space] ⇌ H+ [cytosol] + sulfate [cytosol]
   Genes: ERR1022373.contigs.RAST.CDS.2686
   MetaNetX MNXR4870

104. spermidine transport via ABC system (SPMDabc), EC 3.6.3.31
   ATP [cytosol] + H2O [cytosol] + Spermidine [extracellular space] → ADP [cytosol] + H+ [cytosol] + phosphate [cytosol] + Spermidine [cytosol]
   Genes: (ERR1022373.contigs.RAST.CDS.2527 or ERR1022373.contigs.RAST.CDS.2283) and unknown genes and ERR1022373.contigs.RAST.CDS.2282 and ERR1022373.contigs.RAST.CDS.2280 and unknown gene and ERR1022373.contigs.RAST.CDS.2281
   MetaNetX MNXR29075

105. succinate transport via proton symport (SUCCt2r)
   H+ [extracellular space] + Succinate [extracellular space] ⇌ H+ [cytosol] + Succinate [cytosol]
   MetaNetX MNXR4949

106. sucrose transport via PEP:Pyr PTS (SUCpts), EC 2.7.1.69
   Phosphoenolpyruvate [cytosol] + Sucrose [extracellular space] → Pyruvate [cytosol] + Sucrose 6-phosphate [cytosol]
   Genes: ERR1022373.contigs.RAST.CDS.983 and ERR1022373.contigs.RAST.CDS.983 and ERR1022373.contigs.RAST.CDS.1193 and unknown gene
   MetaNetX MNXR4963

107. sulfoacetate transport via ABC system (SULFACabc)
   ATP [cytosol] + H2O [cytosol] + sulfoacetate [extracellular space] → ADP [cytosol] + H+ [cytosol] + phosphate [cytosol] + sulfoacetate [cytosol]
   Genes: ERR1022373.contigs.RAST.CDS.2951 and unknown genes
   MetaNetX MNXR4964

108. taurine transport via ABC system (TAURabc), EC 3.6.3.36
   ATP [cytosol] + H2O [cytosol] + Taurine [extracellular space] → ADP [cytosol] + H+ [cytosol] + phosphate [cytosol] + Taurine [cytosol]
   Genes: (ERR1022373.contigs.RAST.CDS.2951 and unknown genes or ERR1022373.contigs.RAST.CDS.2953
   MetaNetX MNXR4988

109. Thiamine Transport in via Proton Antiport (THMt3)
   H+ [cytosol] + Thiamin [extracellular space] ⇌ H+ [extracellular space] + Thiamin [cytosol]
   Genes: ERR1022373.contigs.RAST.CDS.2515
   MetaNetX MNXR104829

110. trehalose transport via PEP:Pyr PTS (TREpts), EC 2.7.1.69
   Phosphoenolpyruvate [cytosol] + Trehalose [extracellular space] → Pyruvate [cytosol] + alpha,alpha-Trehalose 6-phosphate [cytosol]
   Genes: ERR1022373.contigs.RAST.CDS.1193 and unknown genes
   MetaNetX MNXR5126

111. L-tryptophan reversible transport via proton symport (TRPt2r)
   H+ [extracellular space] + L-tryptophan [extracellular space] ⇌ H+ [cytosol] + L-tryptophan [cytosol]
   Genes: ERR1022373.contigs.RAST.CDS.2474
   MetaNetX MNXR5145

112. L-tyrosine reversible transport via proton symport (TYRt2r)
   H+ [extracellular space] + L-tyrosine [extracellular space] ⇌ H+ [cytosol] + L-tyrosine [cytosol]
   MetaNetX MNXR5180

113. uracil transport in via proton symport (URAt2)
   H+ [extracellular space] + uracil [extracellular space] → H+ [cytosol] + uracil [cytosol]
   Genes: ERR1022373.contigs.RAST.CDS.2515 or ERR1022373.contigs.RAST.CDS.2472

114. L-valine transport via ABC system (VALabc)
   ATP [cytosol] + H2O [cytosol] + L-valine [extracellular space] → ADP [cytosol] + H+ [cytosol] + phosphate [cytosol] + L-valine [cytosol]
   Genes: ERR1022373.contigs.RAST.CDS.3342 or ERR1022373.contigs.RAST.CDS.3338 or ERR1022373.contigs.RAST.CDS.3340 or ERR1022373.contigs.RAST.CDS.3341 or ERR1022373.contigs.RAST.CDS.3339
   MetaNetX MNXR5322

115. L-valine reversible transport via proton symport (VALt2r)
   H+ [extracellular space] + L-valine [extracellular space] ⇌ H+ [cytosol] + L-valine [cytosol]
   Genes: ERR1022373.contigs.RAST.CDS.286 or ERR1022373.contigs.RAST.CDS.2520 or ERR1022373.contigs.RAST.CDS.330
   MetaNetX MNXR5323

116. xanthine transport in via proton symport (XANt2)
   H+ [extracellular space] + Xanthine [extracellular space] → H+ [cytosol] + Xanthine [cytosol]
   Genes: ERR1022373.contigs.RAST.CDS.2231

117. zinc transport via ABC system (ZNabc), EC 3.6.3.5
   ATP [cytosol] + H2O [cytosol] + Zinc [extracellular space] → ADP [cytosol] + H+ [cytosol] + phosphate [cytosol] + Zinc [cytosol]
   Genes: ERR1022373.contigs.RAST.CDS.2456 and ERR1022373.contigs.RAST.CDS.3434 and ERR1022373.contigs.RAST.CDS.2455
   MetaNetX MNXR5385

118. Major Facilitator (Mfs) Tcdb:2.A.18.6.3 (r1144)
   L-glutamate [extracellular space] + Sodium [extracellular space] → L-glutamate [cytosol] + Sodium [cytosol]
   Genes: (ERR1022373.contigs.RAST.CDS.1760 or ERR1022373.contigs.RAST.CDS.1539) or ERR1022373.contigs.RAST.CDS.2934

119. Y+Lat2 Utilized Transport (r1667)
   L-arginine [extracellular space] + Ornithine [cytosol] ⇌ L-arginine [cytosol] + Ornithine [extracellular space]
   Genes: ERR1022373.contigs.RAST.CDS.2437 or ERR1022373.contigs.RAST.CDS.2693 or ERR1022373.contigs.RAST.CDS.1635
   MetaNetX MNXR30738

120. Major Facilitator(MFS) TCDB:2.A.1.14.6 (r2137)
   Chloride [extracellular space] ⇌ Chloride [cytosol]
   Genes: ERR1022373.contigs.RAST.CDS.2632
   MetaNetX MNXR1218

121. Copper transport via ABC system (Cuabc), EC 3.6.3.4
   ATP [cytosol] + Cu2+ [extracellular space] + H2O [cytosol] → ADP [cytosol] + Cu2+ [cytosol] + H+ [cytosol] + phosphate [cytosol]
   Genes: ERR1022373.contigs.RAST.CDS.1231 or ERR1022373.contigs.RAST.CDS.3430
   MetaNetX MNXR19990

122. Copper export via ATPase (Cut1), EC 3.6.3, 3.6.3.4
   ATP [cytosol] + Cu2+ [cytosol] + H2O [cytosol] → ADP [cytosol] + Cu2+ [extracellular space] + H+ [cytosol] + phosphate [cytosol]
   Genes: ERR1022373.contigs.RAST.CDS.1231 or ERR1022373.contigs.RAST.CDS.3430
   MetaNetX MNXR19990

123. H+/K+ Gastric/Non-Gastric P-ATPase And ABC ATPase (HKt), EC 3.6.3.10, 3.6.3.12
   ATP [cytosol] + H2O [cytosol] + potassium [extracellular space] → ADP [cytosol] + H+ [extracellular space] + potassium [cytosol] + phosphate [cytosol]
   Genes: ERR1022373.contigs.RAST.CDS.1127 or ERR1022373.contigs.RAST.CDS.1126 or ERR1022373.contigs.RAST.CDS.1128
   MetaNetX MNXR100657

124. potassium transport via uniport reversible (facilitated diffusion) (Kt1r)
   potassium [extracellular space] ⇌ potassium [cytosol]
   MetaNetX MNXR3189

125. potassium proton antiporter irreversible (Kt3)
   H+ [extracellular space] + potassium [cytosol] → H+ [cytosol] + potassium [extracellular space]
   Genes: ERR1022373.contigs.RAST.CDS.1789 or (ERR1022373.contigs.RAST.CDS.358 or ERR1022373.contigs.RAST.CDS.1633) or (ERR1022373.contigs.RAST.CDS.1632 or ERR1022373.contigs.RAST.CDS.359 or ERR1022373.contigs.RAST.CDS.1790)

126. magnesium transport via ABC system (MG2abc), EC 3.6.3.2
   ATP [cytosol] + H2O [cytosol] + magnesium [extracellular space] → ADP [cytosol] + H+ [cytosol] + magnesium [cytosol] + phosphate [cytosol]
   MetaNetX MNXR3513

127. magnesium transport in/out via permease (no H+) (MGt5)
   magnesium [cytosol] ⇌ magnesium [extracellular space]
   Genes: ERR1022373.contigs.RAST.CDS.108
   MetaNetX MNXR3516